Organism: Saccharomyces cerevisiae
Category: Metabolic

Reactions and transport:
1. Hydrogen Ion + Glycerone phosphate + NADPH => NADP + Glycerol 3-phosphate
2. (2E)-Hexadecenoyl-CoA + Glycerol 3-phosphate => Coenzyme A + 1-palmitoylglycerol 3-phosphate; catalysed by Glycerol-3-phosphate O-acyltransferase (GPT2, SCT1)
3. Palmityl-CoA + 1-palmitoylglycerol 3-phosphate => Coenzyme A + PA(14:0/14:1(9Z)); catalysed by oleoyl-CoA: lysophosphatidate acyltransferase (LOA1, ALE1, TGL4, SLC1, TGL5)
4. Transport: PA(14:0/14:1(9Z)) [Mitochondrial Outer Membrane] => PA(14:0/14:1(9Z)) [Inner Membrane]; transporter: Ups1/Mdm35p heterodimer (UPS1, MDM35)
5. Transport: PA(14:0/14:1(9Z)) [Endoplasmic Reticulum] => PA(14:0/14:1(9Z)) [Mitochondrial Outer Membrane]; transporter: ERMES COMPLEX (MMM1, MDM12, MDM10, MDM34)
6. PA(14:0/14:1(9Z)) + Cytidine triphosphate + Hydrogen Ion => CDP-DG(14:0/14:1(9Z)) + Pyrophosphate; catalysed by Phosphatidate cytidylyltransferase (CDS1, TAM41); EC 2.7.7.41
7. CDP-DG(14:0/14:1(9Z)) + Glycerol 3-phosphate => Cytidine monophosphate + PGP(16:0/16:0) + Hydrogen Ion; catalysed by CDP-diacylglycerol--glycerol-3-phosphate 3-phosphatidyltransferase (PGS1); EC 2.7.8.5
8. Water + PGP(16:0/16:0) => PG(16:0/16:0) + Phosphate; catalysed by Phosphatidylglycerophosphatase GEP4, mitochondrial (GEP4); EC 3.1.3.27
9. CDP-DG(16:0/26:1(9Z)) + PG(16:0/16:0) => Cytidine monophosphate + Hydrogen Ion + CL(14:0/14:1(9Z)/16:0/26:1(9Z)); catalysed by Cardiolipin synthase (CMP-forming) (CRD1); EC 2.7.8.41
10. CL(14:0/14:1(9Z)/16:0/26:1(9Z)) => CL(14:0/14:1(9Z)/16:0/26:1(9Z)) (the change is not specified)
11. CL(14:0/14:1(9Z)/16:0/26:1(9Z)) => 1-MLCL(0:0/14:0/14:1(9Z)/16:0); catalysed by lipase Cldp1 (CENPK1137D_3078)
12. 1-MLCL(0:0/14:0/14:1(9Z)/16:0) => 2-MLCL(14:0/14:1(9Z)/16:0/0:0)
13. 2-MLCL(14:0/14:1(9Z)/16:0/0:0) => 2-MLCL(14:0/14:1(9Z)/16:0/0:0) (the change is not specified)
14. 2-MLCL(14:0/14:1(9Z)/16:0/0:0) => CL(14:0/14:1(9Z)/16:0/26:1(9Z)); catalysed by transacylase Taz1p (CENPK1137D_1833)

Proteins:
Glycerol-3-phosphate O-acyltransferase 2 (GPT2, P36148); Glycerol-3-phosphate O-acyltransferase 1 (SCT1, P32784); acyl-CoA:lyso-phospholipid acyltransferase (ALE1, Q08548); Probable 1-acyl-sn-glycerol-3-phosphate acyltransferase (SLC1, P33333); Lipase 4 (TGL4, P36165); Lysophosphatidic acid:oleoyl-CoA acyltransferase 1 (LOA1, Q06508); Lipase 5 (TGL5, Q12043); CDP-diacylglycerol--glycerol-3-phosphate 3-phosphatidyltransferase (PGS1, P25578); Phosphatidate cytidylyltransferase, mitochondrial (TAM41, P53230); Phosphatidylglycerophosphatase GEP4, mitochondrial (GEP4, P38812); Protein UPS1, mitochondrial (UPS1, Q05776); Mitochondrial distribution and morphology protein 34 (MDM34, P53083); Phosphatidate cytidylyltransferase (CDS1, P38221); Mitochondrial distribution and morphology protein 35 (MDM35, O60200); Maintenance of mitochondrial morphology protein 1 (MMM1, P41800); Mitochondrial distribution and morphology protein 10 (MDM10, P18409); Mitochondrial distribution and morphology protein 12 (MDM12, Q92328); Cardiolipin synthase (CMP-forming) (CRD1, Q07560); lipase Cldp1 (CENPK1137D_3078, N1P9W4); transacylase Taz1p (CENPK1137D_1833, N1NWI7)

Metabolites:
(2E)-Hexadecenoyl-CoA; 1-MLCL(0:0/14:0/14:1(9Z)/16:0); 1-palmitoylglycerol 3-phosphate; 2-MLCL(14:0/14:1(9Z)/16:0/0:0); CDP-DG(14:0/14:1(9Z)); CDP-DG(16:0/26:1(9Z)); CL(14:0/14:1(9Z)/16:0/26:1(9Z)); Coenzyme A; Cytidine monophosphate; Cytidine triphosphate; Glycerol 3-phosphate; Glycerone phosphate; Hydrogen Ion; NADP; NADPH; PA(14:0/14:1(9Z)); PG(16:0/16:0); PGP(16:0/16:0); Palmityl-CoA; Phosphate; Pyrophosphate; Water

Summary:
The biosynthesis of cardiolipin (CL) begins in the endoplasmic reticulum. Glycerone phosphate interacts with an NADPH resulting in the release of NADP and glycerol 3-phosphate. Glycerol 3-phosphate reacts with glycerol-3-phosphate O-acyltransferase resulting in the release of 1-acyl-sn-glycerol 3-phosphate (lysophosphatidic acid or LysoPA). The resulting compound reacts with an acyl-CoA via lysophosphatidate acyltransferase, resulting in the release of a phosphatidic acid (PA or 1,2-diacyl-sn-glycerol 3-phosphate). Phosphatidic acid is transported to the mitochondrial outer membrane. Once in, it gets transported into the mitochondrial inner membrane. The phosphatidic acid reacts with cytidine triphosphate through a phosphatidate cytidyltransferase resulting in the release of a CDP-diacylglycerol (CDP-DG). The resulting compound reacts with a glycerol 3-phosphate through a CDP-diacylglycerol-glycerol-3-phosphate 3-phosphatidyltransferase resulting in the release of cytidine monophosphate and phosphatidylglycerophosphate (PGP). PGP reacts with phosphatidylglycerophosphatase GEP4 resulting in the release of phosphatidylglycerol (PG). PG reacts with a CDP-DG through a cardiolipin synthase resulting in the release of CL and cytidine monophosphate. Cardiolipin remodelling begins with the removal of an acyl chain to form 1-monolysocardiolipin (1-MLCL) via the lipase Cld1p. This is followed by the enzyme Taz1p transferring an acyl chain from a phospholipid (e.g. phosphatidylcholine) to reform cardiolipin.

Pathway: Cardiolipin Biosynthesis CL(14:0/14:1(9Z)/16:0/26:1(9Z)) (SMP0007695, PW008553)